Cardiolipin Biosynthesis CL(a-13:0/a-21:0/i-14:0/i-20:0) (SMP0044769, PW045673)

Organism: Homo sapiens
Category: Metabolite Pathway / Disease

Description:
Cardiolipin (CL) is an important component of the inner mitochondrial membrane where it constitutes about 20% of the total lipid composition. It is essential for the optimal function of numerous enzymes that are involved in mitochondrial energy metabolism. (Wikipedia) Cardiolipin biosynthesis occurs mainly in the mitochondria, but there also exists an alternative synthesis route for CDP-diacylglycerol that takes place in the endoplasmic reticulum. This second route may supplement this pathway. All membrane-localized enzymes are coloured dark green in the image. First, dihydroxyacetone phosphate (or glycerone phosphate) from glycolysis is used by the cytosolic enzyme glycerol-3-phosphate dehydrogenase [NAD(+)] to synthesize sn-glycerol 3-phosphate. Second, the mitochondrial outer membrane enzyme glycerol-3-phosphate acyltransferase esterifies an acyl-group to the sn-1 position of sn-glycerol 3-phosphate to form 1-acyl-sn-glycerol 3-phosphate (lysophosphatidic acid or LPA). Third, the enzyme 1-acyl-sn-glycerol-3-phosphate acyltransferase converts LPA into phosphatidic acid (PA or 1,2-diacyl-sn-glycerol 3-phosphate) by esterifying an acyl-group to the sn-2 position of the glycerol backbone. PA is then transferred to the inner mitochondrial membrane to continue cardiolipin synthesis. Fourth, magnesium-dependent phosphatidate cytidylyltransferase catalyzes the conversion of PA into CDP-diacylglycerol. Fifth, CDP-diacylglycerol--glycerol-3-phosphate 3-phosphatidyltransferase synthesizes phosphatidylglycerophosphate (PGP). Sixth, phosphatidylglycerophosphatase and protein-tyrosine phosphatase dephosphorylates PGP to form phosphatidylglycerol (PG). Last, cardiolipin synthase catalyzes the synthesis of cardiolipin by transferring a phosphatidyl group from a second CDP-diacylglycerol to PG. It requires a divalent metal cation cofactor. Newly synthesized cardiolipins undergo remodeling, a process carried out by the enzyme tafazzin. A mutated tafazzin gene disrupts this post-synthetic remodeling and causes Barth syndrome (BTHS), an X-linked human disease (PMID: 16973164). BTHS patients seem to lack acyl specificity and consequently, many potential cardiolipin species can exist (PMID: 16226238).

Steps:
1. NADH + Dihydroxyacetone phosphate + Hydrogen Ion => NAD + Glycerol 3-phosphate; catalysed by Glycerol-3-phosphate dehydrogenase [NAD(+)], cytoplasmic (GPD1)
2. Anteisotridecanoyl-CoA + Glycerol 3-phosphate => Coenzyme A + LPA(a-13:0/0:0); catalysed by Glycerol-3-phosphate acyltransferase 1, mitochondrial (GPAM)
3. Anteisoheneicosanoyl-CoA + LPA(a-13:0/0:0) => Coenzyme A + PA(a-13:0/a-21:0); catalysed by 1-acyl-sn-glycerol-3-phosphate acyltransferase epsilon (AGPAT5)
4. Cytidine triphosphate + PA(a-13:0/a-21:0) => CDP-DG(a-13:0/a-21:0) + Pyrophosphate; catalysed by Phosphatidate cytidylyltransferase 2 (CDS2); EC 2.7.7.41
5. CDP-DG(a-13:0/a-21:0) + Glycerol 3-phosphate => Cytidine monophosphate + PGP(a-13:0/a-21:0); catalysed by CDP-diacylglycerol--glycerol-3-phosphate 3-phosphatidyltransferase, mitochondrial (PGS1); EC 2.7.8.5
6. PGP(a-13:0/a-21:0) + Water => PG(a-13:0/a-21:0) + Phosphate; catalysed by Phosphatidylglycerophosphatase and protein-tyrosine phosphatase 1 (PTPMT1)
7. PG(a-13:0/a-21:0) + CDP-DG(i-14:0/i-20:0) => Cytidine monophosphate + CL(a-13:0/a-21:0/i-14:0/i-20:0); catalysed by Cardiolipin synthase (CRLS1)

Linked pathways:
Glycolysis via Dihydroxyacetone phosphate

Proteins:
Phosphatidate cytidylyltransferase 2 (CDS2, O95674); Cardiolipin synthase (CRLS1, Q9UJA2); CDP-diacylglycerol--glycerol-3-phosphate 3-phosphatidyltransferase, mitochondrial (PGS1, Q32NB8); Glycerol-3-phosphate acyltransferase 1, mitochondrial (GPAM, Q9HCL2); Glycerol-3-phosphate dehydrogenase [NAD(+)], cytoplasmic (GPD1, P21695); Phosphatidylglycerophosphatase and protein-tyrosine phosphatase 1 (PTPMT1, Q8WUK0); 1-acyl-sn-glycerol-3-phosphate acyltransferase epsilon (AGPAT5, Q9NUQ2)

Metabolites:
Anteisoheneicosanoyl-CoA; Anteisotridecanoyl-CoA; CDP-DG(a-13:0/a-21:0); CDP-DG(i-14:0/i-20:0); CL(a-13:0/a-21:0/i-14:0/i-20:0); Coenzyme A; Cytidine monophosphate; Cytidine triphosphate; Dihydroxyacetone phosphate; Glycerol 3-phosphate; Hydrogen Ion; LPA(a-13:0/0:0); NAD; NADH; PA(a-13:0/a-21:0); PG(a-13:0/a-21:0); PGP(a-13:0/a-21:0); Phosphate; Pyrophosphate; Water

References:
PMID 16678169, PMID 21173190, PMID 22409430, PMID 18238778, PMID 16460752, PMID 24549054, PMID 7772607, PMID 14702039, PMID 17974005